Propanoate metabolism in Arabidopsis thaliana
Subsystem of Model Exported from COBRA Toolbox (emilpaulitz/PCM), a genome-scale metabolic model of Arabidopsis thaliana. It holds 8 reactions and 41 genes.

1. enzyme N6-(dihydrolipoyl)lysine:NAD+ oxidoreductase, EC 1.8.1.4
   NAD+ + Enzyme N6-(dihydrolipoyl)lysine <=> NADH + H+, proton + Enzyme N6-(lipoyl)lysine  (chloroplast)
   Genes: (lcl_NC_003070.9_prot_NP_001318983.1_2291 or lcl_NC_003070.9_prot_NP_172650.1_2292 or lcl_NC_003070.9_prot_NP_849646.1_2293) and (lcl_NC_003070.9_prot_NP_001322047.1_6858 or lcl_NC_003070.9_prot_NP_001322048.1_6859 or lcl_NC_003070.9_prot_NP_001322049.1_6857 or lcl_NC_003070.9_prot_NP_175237.1_6860 or lcl_NC_003070.9_prot_NP_849782.1_6861 or lcl_NC_003074.8_prot_NP_566570.3_3216 or lcl_NC_003074.8_prot_NP_851005.1_3215) and (lcl_NC_003070.9_prot_NP_174525.1_5871 or lcl_NC_003071.7_prot_NP_181080.1_5080) and (lcl_NC_003071.7_prot_NP_180178.1_3303 or lcl_NC_003075.7_prot_NP_001119106.1_6079 or lcl_NC_003075.7_prot_NP_195027.1_6078)

2. Propionyladenylate:CoA propionyltransferase, EC 6.2.1.1
   CoA + 2 H+, proton + Propionyladenylate <=> Adenosine 5-monophosphate + Propanoyl-CoA  (chloroplast)
   Genes: OPCL1 [AT1G20510] or lcl_NC_003076.8_prot_NP_001031974.2_5229 or lcl_NC_003076.8_prot_NP_001331094.1_5231 or lcl_NC_003076.8_prot_NP_001331095.1_5230 or lcl_NC_003076.8_prot_NP_001331096.1_5234 or lcl_NC_003076.8_prot_NP_001331097.1_5232 or lcl_NC_003076.8_prot_NP_198504.1_5233

3. ATP:propanoate adenylyltransferase, EC 6.2.1.1
   Adenosine 5-triphosphate + 2 H+, proton + Propanoate <=> Diphosphate, Pyrophosphate + Propionyladenylate  (chloroplast)
   Genes: OPCL1 [AT1G20510] or lcl_NC_003076.8_prot_NP_001031974.2_5229 or lcl_NC_003076.8_prot_NP_001331094.1_5231 or lcl_NC_003076.8_prot_NP_001331095.1_5230 or lcl_NC_003076.8_prot_NP_001331096.1_5234 or lcl_NC_003076.8_prot_NP_001331097.1_5232 or lcl_NC_003076.8_prot_NP_198504.1_5233

4. aldose reductase (methylglyoxal), EC 1.1.1.-
   NADPH + H+, proton + Methylglyoxal => NADP+ + Hydroxyacetone  (chloroplast)
   Genes: lcl_NC_003070.9_prot_NP_001321828.1_3390 or lcl_NC_003070.9_prot_NP_174408.1_5657 or lcl_NC_003070.9_prot_NP_178093.1_12370 or lcl_NC_003070.9_prot_NP_564030.2_3389 or lcl_NC_003074.8_prot_NP_001078309.1_8524 or lcl_NC_003074.8_prot_NP_001190127.1_8526 or lcl_NC_003074.8_prot_NP_191420.1_8525 or lcl_NC_003075.7_prot_NP_001190716.1_1981 or lcl_NC_003075.7_prot_NP_193706.2_3413 or lcl_NC_003075.7_prot_NP_567400.1_1982 or lcl_NC_003075.7_prot_NP_974576.1_3412 or lcl_NC_003076.8_prot_NP_568145.1_723
   Note: Imported from aragem model, gpr from Uniprot

5. 3-hydroxypropanoate:NAD+ oxidoreductase, EC 1.1.1.59
   NAD+ + 3-Hydroxypropanoate <=> NADH + H+, proton + 3-Oxopropanoate  (chloroplast)
   Note: Evidence and GPR from Uniprot or BRENDA

6. malonyl-CoA carboxy-lyase (acetyl-CoA-forming), EC 4.1.1.9
   H+, proton + [FA0705] CoA 3:1;O2 [Malonyl-Coenzyme A] => CO2, carbon dioxide + [FA0705] CoA 2:0 [Acetyl coenzyme A]  (chloroplast)
   Genes: Potri.004G005500 or Potri.011G010400
   Note: Evidence and GPR from Uniprot or BRENDA

7. (2S,3R)-3-hydroxybutane-1,2,3-tricarboxylate hydro-lyase, EC 4.2.1.99
   (2S,3R)-3-Hydroxybutane-1,2,3-tricarboxylate => H2O, water + (Z)-But-2-ene-1,2,3-tricarboxylate  (chloroplast)
   Genes: lcl_NC_003071.7_prot_NP_178634.2_811 or lcl_NC_003075.7_prot_NP_001119125.1_6659 or lcl_NC_003075.7_prot_NP_195308.1_6658 or lcl_NC_003075.7_prot_NP_567763.2_4873
   Note: Evidence and GPR from Uniprot or BRENDA

8. methylmalonyl-CoA epimerase, EC 5.1.99.1
   (R)-Methylmalonyl-CoA => (S)-Methylmalonyl-CoA  (chloroplast)
   Genes: Potri.018G056200
   Note: Evidence and GPR from Uniprot or BRENDA

Genes: OPCL1, lcl_NC_003076.8_prot_NP_001031974.2_5229, lcl_NC_003076.8_prot_NP_001331094.1_5231, lcl_NC_003076.8_prot_NP_001331095.1_5230, lcl_NC_003076.8_prot_NP_001331096.1_5234, lcl_NC_003076.8_prot_NP_001331097.1_5232, lcl_NC_003076.8_prot_NP_198504.1_5233, lcl_NC_003070.9_prot_NP_001318983.1_2291, lcl_NC_003070.9_prot_NP_172650.1_2292, lcl_NC_003070.9_prot_NP_849646.1_2293, lcl_NC_003070.9_prot_NP_001322047.1_6858, lcl_NC_003070.9_prot_NP_001322048.1_6859, lcl_NC_003070.9_prot_NP_001322049.1_6857, lcl_NC_003070.9_prot_NP_175237.1_6860, lcl_NC_003070.9_prot_NP_849782.1_6861, lcl_NC_003074.8_prot_NP_566570.3_3216, lcl_NC_003074.8_prot_NP_851005.1_3215, lcl_NC_003070.9_prot_NP_174525.1_5871, lcl_NC_003071.7_prot_NP_181080.1_5080, lcl_NC_003071.7_prot_NP_180178.1_3303, lcl_NC_003075.7_prot_NP_001119106.1_6079, lcl_NC_003075.7_prot_NP_195027.1_6078, lcl_NC_003070.9_prot_NP_001321828.1_3390, lcl_NC_003070.9_prot_NP_174408.1_5657, lcl_NC_003070.9_prot_NP_178093.1_12370, lcl_NC_003070.9_prot_NP_564030.2_3389, lcl_NC_003074.8_prot_NP_001078309.1_8524, lcl_NC_003074.8_prot_NP_001190127.1_8526, lcl_NC_003074.8_prot_NP_191420.1_8525, lcl_NC_003075.7_prot_NP_001190716.1_1981, lcl_NC_003075.7_prot_NP_193706.2_3413, lcl_NC_003075.7_prot_NP_567400.1_1982, lcl_NC_003075.7_prot_NP_974576.1_3412, lcl_NC_003076.8_prot_NP_568145.1_723, lcl_NC_003071.7_prot_NP_178634.2_811, lcl_NC_003075.7_prot_NP_001119125.1_6659, lcl_NC_003075.7_prot_NP_195308.1_6658, lcl_NC_003075.7_prot_NP_567763.2_4873, Potri.018G056200, Potri.004G005500, Potri.011G010400